# De Novo Triacylglycerol Biosynthesis TG(16:0/15:0/20:5(5Z,8Z,11Z,14Z,17Z)) (SMP0151833)

Organism: Bos taurus
Category: Metabolite Pathway / Metabolic
Propagated by homology from SMP0017656

## Description
A triglyceride (TG, triacylglycerol, TAG, or triacylglyceride) is an ester derived from glycerol and three fatty acids. Triglycerides are the main constituents of body fat in humans and other animals, as well as vegetable fat. They are also present in the blood to enable the bidirectional transference of adipose fat and blood glucose from the liver, and are a major component of human skin oils. (Wikipedia) De novo biosynthesis of triglycerides is also known as the phosphatidic acid pathway, and it is mainly associated with the liver and adipose tissue. All membrane-localized enzymes are coloured dark green in the image. First, dihydroxyacetone phosphate (or glycerone phosphate) from glycolysis is used by the cytosolic enzyme glycerol-3-phosphate dehydrogenase [NAD(+)] to synthesize sn-glycerol 3-phosphate. Second, the mitochondrial outer membrane enzyme glycerol-3-phosphate acyltransferase esterifies an acyl-group to the sn-1 position of sn-glycerol 3-phosphate to form 1-acyl-sn-glycerol 3-phosphate (lysophosphatidic acid or LPA). The next three steps are localized to the endoplasmic reticulum membrane. The enzyme 1-acyl-sn-glycerol-3-phosphate acyltransferase converts LPA into phosphatidic acid (1,2-diacyl-sn-glycerol 3-phosphate) by esterifying an acyl-group to the sn-2 position of the glycerol backbone. Next, magnesium-dependent phosphatidate phosphatase catalyzes the conversion of phosphatidic acid into diacylglycerol. Last, the enzyme diacylglycerol O-acyltransferase synthesizes triacylglycerol from diacylglycerol and a fatty acyl-CoA.

## Proteins
Glycerol-3-phosphate dehydrogenase [NAD(+)], cytoplasmic (GPD1, Q5EA88)

## Metabolites
Coenzyme A; DG(16:0/15:0/0:0); Dihydroxyacetone phosphate; Eicosapentaenoyl-CoA; Glycerol 3-phosphate; Hydrogen Ion; LysoPA(16:0/0:0); NAD; NADH; PA(16:0/15:0); Pentadecanoyl-CoA; Phosphate; TG(16:0/15:0/20:5(5Z,8Z,11Z,14Z,17Z)); Water

## Reactions among these elements
1. Dihydroxyacetone phosphate + NADH => Glycerol 3-phosphate + NAD; catalysed by Glycerol-3-phosphate dehydrogenase [NAD(+)], cytoplasmic (GPD1)
2. LysoPA(16:0/0:0) + Pentadecanoyl-CoA => Coenzyme A + PA(16:0/15:0); catalysed by 1-Acyl-sn-glycerol-3-phosphate acyltransferase
3. PA(16:0/15:0) + Water => DG(16:0/15:0/0:0) + Phosphate; catalysed by Phosphatidate phosphatase
4. DG(16:0/15:0/0:0) + Eicosapentaenoyl-CoA => TG(16:0/15:0/20:5(5Z,8Z,11Z,14Z,17Z)) + Coenzyme A; catalysed by Diacylglycerol O-acyltransferase

## References
PMID 16305752, PMID 16276094, PMID 11860120, PMID 19393038, PMID 11827942, PMID 12077321